Lactobacillus agilis strain UMNLA5 (Tjmoutinho/Lactobacillus): Primary bile acid biosynthesis
Organism: Ligilactobacillus agilis
6 reactions and 3 genes.
The model file names no subsystems; reactions are grouped by the subsystem or pathway that their identifiers have in BiGG, VMH, KEGG or MetaCyc, so a group may be only a fragment of its pathway.

1. chenodeoxycholoyltaurine amidohydrolase, EC 3.5.1.24, 3.5.1.74
   H2O + Taurochenodeoxycholate <-> Taurine + Chenodiol  (cytosol)
   Genes: 1601_._10_._peg_._1388 or 1601_._10_._peg_._351

2. Taurocholate amidohydrolase, EC 3.5.1.24
   H2O + Taurocholate <-> Taurine + Cholate  (cytosol)
   Genes: 1601_._10_._peg_._1388 or 1601_._10_._peg_._351

3. Glycocholate amidohydrolase, EC 3.5.1.24
   H2O + Glycocholate <-> Glycine + Cholate  (cytosol)
   Genes: 1601_._10_._peg_._1388 or 1601_._10_._peg_._351

4. Glycochenodeoxycholate amidohydrolase, EC 3.5.1.24
   H2O + Glycochenodeoxycholate <-> Glycine + Chenodiol  (cytosol)
   Genes: 1601_._10_._peg_._1388 or 1601_._10_._peg_._351

5. 3alpha,7alpha,12alpha-trihydroxy-5beta-cholanoyl-CoA:propanoyl-CoA C-acyltransferase, EC 2.3.1.176
   Propionyl-CoA + Choloyl-CoA <-> CoA + 3alpha,7alpha,12alpha-Trihydroxy-5beta-24-oxocholestanoyl-CoA  (cytosol)
   Genes: 1601_._10_._peg_._1137

6. Propanoyl-CoA:acetyl-CoA C-acyltransferase, EC 2.3.1.176
   Propionyl-CoA + Chenodeoxycholoyl-CoA <-> CoA + 3alpha,7alpha-Dihydroxy-5beta-24-oxocholestanoyl-CoA  (cytosol)
   Genes: 1601_._10_._peg_._1137